# Sulfur cycle - Nocardiopsis eucommiae
KEGG pathway nec01320
Organism: Nocardiopsis eucommiae (Prokaryotes > Bacteria > Actinomycetota > Nocardiopsis)
The steps and any description are KEGG's general ones. This genome's genes are matched to them by orthology.
Class: Pathway map

[Reactions]
* Sulfate => Adenylyl sulfate. ATP + Sulfate <=> Diphosphate + Adenylyl sulfate (R00529, EC 2.7.7.4). Catalysed by sulfate adenylyltransferase subunit 1: cysN (KGD82_03590); sulfate adenylyltransferase subunit 2: cysD (KGD82_03585).
* Hydrogen sulfide => L-Cysteine. O-Acetyl-L-serine + Hydrogen sulfide <=> L-Cysteine + Acetate (R00897, EC 2.5.1.47). Catalysed by cysteine synthase: KGD82_06955, KGD82_11830.
